Bacillota (hariszaf/metabolic_toy_model): Thiamine metabolism
Organism: an organism or community that the file does not name
11 reactions and 9 genes.
The model file names no subsystems; reactions are grouped by the subsystem or pathway that their identifiers have in BiGG, VMH, KEGG or MetaCyc, so a group may be only a fragment of its pathway.

- ATP + Thiamin -> AMP + TPP + H+ in the cytosol. ATP:thiamine diphosphotransferase (EC 2.7.6.2), encoded by ENSB:7ko9UnFH7UpFN5z.
- H2O + Thiamin -> H+ + Toxopyrimidine + 4-Methyl-5--2-hydroxyethyl-thiazole in the cytosol. Thiamin hydrolase (EC 3.5.99.2), encoded by ENSB:2I7Ndqs2B5fJSSy.
- ATP + Toxopyrimidine -> ADP + H+ + 4-Amino-5-phosphomethyl-2-methylpyrimidine in the cytosol. ATP:4-amino-5-hydroxymethyl-2-methylpyrimidine 5-phosphotransferase (EC 2.7.1.49), encoded by ENSB:MKNLy4vapc6_ukY or ENSB:MKNLy4vapc6_ukY.
- ATP + H+ + 4-Amino-5-phosphomethyl-2-methylpyrimidine -> ADP + 4-Amino-2-methyl-5-diphosphomethylpyrimidine in the cytosol. ATP:4-amino-2-methyl-5-phosphomethylpyrimidine phosphotransferase (EC 2.7.4.7), encoded by ENSB:MKNLy4vapc6_ukY.
- 4-Methyl-5--2-phosphoethyl-thiazole + 4-Amino-2-methyl-5-diphosphomethylpyrimidine -> PPi + Thiamine phosphate in the cytosol. 2-methyl-4-amino-5-hydroxymethylpyrimidine-diphosphate:4-methyl-5-(2-phosphoethyl)-thiazole 2-methyl-4-aminopyridine-5-methenyltransferase (EC 2.5.1.3), encoded by ENSB:EbV47FuOMEjnWxZ.
- 2 H+ + 4-Amino-2-methyl-5-diphosphomethylpyrimidine + 2-(2-Carboxy-4-methylthiazol-5-yl)ethyl phosphate -> CO2 + PPi + Thiamine phosphate in the cytosol. thiamine-phosphate diphosphorylase (EC 2.5.1.3), encoded by ENSB:EbV47FuOMEjnWxZ.
- S-Adenosyl-L-methionine + AIR <-> Formate + L-Methionine + H+ + CO + 4-Amino-5-phosphomethyl-2-methylpyrimidine + 5'-Deoxyadenosine in the cytosol. thiC (gene name) (EC 4.1.99.17), encoded by ENSB:7-CNhICqiUXaiD4.
- ATP + 4-Methyl-5--2-hydroxyethyl-thiazole -> ADP + H+ + 4-Methyl-5--2-phosphoethyl-thiazole in the cytosol. ATP:4-methyl-5-(2-hydroxyethyl)-thiazole 2-phosphotransferase (EC 2.7.1.50), encoded by ENSB:qqLchKM4wOmebbt.
- Pyruvate + H+ + Glyceraldehyde3-phosphate -> CO2 + 1-deoxy-D-xylulose5-phosphate in the cytosol. 1-Deoxy-D-xylulose-5-phosphate pyruvate-lyase (carboxylating) (EC 2.2.1.7), encoded by ENSB:Y15XPrtfZFxkmSq.
- O2 + Glycine -> H2O2 + Iminoglycine in the cytosol. glycine oxidase (EC 1.4.3.19), encoded by ENSB:hP5ME2zCzQHcwIY.
- (2R,5Z)-4-methyl-5-[2-(phosphonatooxy)ethylidene]-2,5-dihydro-1,3-thiazole-2-carboxylate -> 2-(2-Carboxy-4-methylthiazol-5-yl)ethyl phosphate in the cytosol. 2-(2-carboxy-4-methylthiazol-5-yl)ethyl phosphate isomerase (EC 5.3.99.10), encoded by ENSB:GqZjk9VmlEnI9ba.

Genes: ENSB:EbV47FuOMEjnWxZ, ENSB:MKNLy4vapc6_ukY, ENSB:7ko9UnFH7UpFN5z, ENSB:2I7Ndqs2B5fJSSy, ENSB:Y15XPrtfZFxkmSq, ENSB:qqLchKM4wOmebbt, ENSB:hP5ME2zCzQHcwIY, ENSB:GqZjk9VmlEnI9ba, ENSB:7-CNhICqiUXaiD4